# Cardiolipin Biosynthesis CL(20:4(8Z,11Z,14Z,17Z)/22:1(13Z)/22:1(13Z)/22:1(13Z)) (SMP0100040, PW101063)

Organism: Drosophila melanogaster
Category: Metabolic

## Summary
Cardiolipin (CL) is an important component of the inner mitochondrial membrane where it constitutes about 20% of the total lipid composition. It is essential for the optimal function of numerous enzymes that are involved in mitochondrial energy metabolism (Wikipedia). Cardiolipin biosynthesis occurs mainly in the mitochondria, but there also exists an alternative synthesis route for CDP-diacylglycerol that takes place in the endoplasmic reticulum. This second route may supplement this pathway. All membrane-localized enzymes are coloured dark green in the image. First, dihydroxyacetone phosphate (or glycerone phosphate) from glycolysis is used by the cytosolic enzyme glycerol-3-phosphate dehydrogenase [NAD(+)] to synthesize sn-glycerol 3-phosphate. Second, the mitochondrial outer membrane enzyme glycerol-3-phosphate acyltransferase esterifies an acyl-group to the sn-1 position of sn-glycerol 3-phosphate to form 1-acyl-sn-glycerol 3-phosphate (lysophosphatidic acid or LPA). Third, the enzyme 1-acyl-sn-glycerol-3-phosphate acyltransferase converts LPA into phosphatidic acid (PA or 1,2-diacyl-sn-glycerol 3-phosphate) by esterifying an acyl-group to the sn-2 position of the glycerol backbone. PA is then transferred to the inner mitochondrial membrane to continue cardiolipin synthesis. Fourth, magnesium-dependent phosphatidate cytidylyltransferase catalyzes the conversion of PA into CDP-diacylglycerol. Fifth, CDP-diacylglycerol--glycerol-3-phosphate 3-phosphatidyltransferase synthesizes phosphatidylglycerophosphate (PGP). Sixth, phosphatidylglycerophosphatase and protein-tyrosine phosphatase dephosphorylates PGP to form phosphatidylglycerol (PG). Last, cardiolipin synthase catalyzes the synthesis of cardiolipin by transferring a phosphatidyl group from a second CDP-diacylglycerol to PG. It requires a divalent metal cation cofactor.

## Reactions and transport
1. NADH + Dihydroxyacetone phosphate + Hydrogen Ion => NAD + Glycerol 3-phosphate; enzyme: Glycerol-3-phosphate dehydrogenase [NAD(+)], cytoplasmic (Gpdh)
2. Eicosatetraenoyl-CoA + Glycerol 3-phosphate => Coenzyme A + LPA(20:4(8Z,11Z,14Z,17Z)/0:0); enzyme: BcDNA.GH07066 (mino)
3. LPA(20:4(8Z,11Z,14Z,17Z)/0:0) + Erucoyl-CoA => Coenzyme A + PA(20:4(8Z,11Z,14Z,17Z)/22:1(13Z)); enzyme: 1-acyl-sn-glycerol-3-phosphate acyltransferase (Agpat1)
4. Transport: PA(20:4(8Z,11Z,14Z,17Z)/22:1(13Z)) [Mitochondrial Outer Membrane] => PA(20:4(8Z,11Z,14Z,17Z)/22:1(13Z)) [Mitochondrial Inner Membrane]
5. Cytidine triphosphate + PA(20:4(8Z,11Z,14Z,17Z)/22:1(13Z)) => CDP-DG(20:4(8Z,11Z,14Z,17Z)/22:1(13Z)) + Pyrophosphate; enzyme: Phosphatidate cytidylyltransferase (CdsA-RA); EC 2.7.7.41
6. CDP-DG(20:4(8Z,11Z,14Z,17Z)/22:1(13Z)) + Glycerol 3-phosphate => Cytidine monophosphate + PGP(20:4(8Z,11Z,14Z,17Z)/22:1(13Z)); enzyme: CDP-diacylglycerol--glycerol-3-phosphate 3-phosphatidyltransferase (PL D); EC 2.7.8.5
7. Water + PGP(20:4(8Z,11Z,14Z,17Z)/22:1(13Z)) => PG(20:4(8Z,11Z,14Z,17Z)/22:1(13Z)) + Phosphate; enzyme: Phosphatidylglycerophosphatase and protein-tyrosine phosphatase 1 (PTPMT1)
8. PG(20:4(8Z,11Z,14Z,17Z)/22:1(13Z)) + CDP-DG(22:1(13Z)/22:1(13Z)) => Cytidine monophosphate + CL(20:4(8Z,11Z,14Z,17Z)/22:1(13Z)/22:1(13Z)/22:1(13Z)); enzyme: Probable cardiolipin synthase (CMP-forming) (CLS)

## Linked pathways
Glycolysis via Dihydroxyacetone phosphate

## Proteins
Phosphatidate cytidylyltransferase (CdsA-RA, B6IDT4); BcDNA.GH07066 (mino, Q9Y137); 1-acyl-sn-glycerol-3-phosphate acyltransferase (Agpat1, Q9VYJ4); Glycerol-3-phosphate dehydrogenase [NAD(+)], cytoplasmic (Gpdh, Q9VML0); CDP-diacylglycerol--glycerol-3-phosphate 3-phosphatidyltransferase (PL D, Q9VE36); Phosphatidylglycerophosphatase and protein-tyrosine phosphatase 1 (PTPMT1, Q9VCI6); Probable cardiolipin synthase (CMP-forming) (CLS, Q9VBN4)

## Metabolites
CDP-DG(20:4(8Z,11Z,14Z,17Z)/22:1(13Z)); CDP-DG(22:1(13Z)/22:1(13Z)); CL(20:4(8Z,11Z,14Z,17Z)/22:1(13Z)/22:1(13Z)/22:1(13Z)); Coenzyme A; Cytidine monophosphate; Cytidine triphosphate; Dihydroxyacetone phosphate; Eicosatetraenoyl-CoA; Erucoyl-CoA; Glycerol 3-phosphate; Hydrogen Ion; LPA(20:4(8Z,11Z,14Z,17Z)/0:0); NAD; NADH; PA(20:4(8Z,11Z,14Z,17Z)/22:1(13Z)); PG(20:4(8Z,11Z,14Z,17Z)/22:1(13Z)); PGP(20:4(8Z,11Z,14Z,17Z)/22:1(13Z)); Phosphate; Pyrophosphate; Water